pyruvate metabolism in Arabidopsis thaliana
Subsystem of Arnold2014_WT_cold_Loopless_100220 (HAHerrmann/FluxSamplingCol0Fum2), a genome-scale metabolic model of Arabidopsis thaliana. It holds 19 reactions and 24 genes.

1. Mal dehydrogenase, EC 1.1.1.82
   NADPH + Oxaloacetate -> Malate + NADP+  (cytosol)
   Genes: AT5G58330 Closed in the default model.

2. Mal dehydrogenase, EC 1.1.1.40
   Malate + NADP+ + H+, proton -> NADPH + Pyruvate + CO2, carbon dioxide  (cytosol)
   Genes: 4*(NADP-ME1 or NADP-ME2 or NADP-ME3) Closed in the default model.

3. Mal dehydrogenase, EC 1.1.1.82
   NADPH + Oxaloacetate + H+, proton -> NADP+ + Malate  (mitochondrion)
   Genes: AT5G58330

4. iCit dehydrogenase, EC 1.1.1.42
   Isocitrate + NADP+ -> NADPH + CO2, carbon dioxide + alpha-Ketoglutarate, 2-Oxoglutarate  (mitochondrion)
   Genes: AT5G14590 Closed in the default model.

5. Pyr phosphate dikinase, EC 2.7.9.1
   ATP + Pyruvate + Orthophosphate <-> Phosphoenolpyruvate + 2 H+, proton + Adenosine 5-phosphate + Diphosphate, Pyrophosphate  (chloroplast)
   Genes: PPDK

6. Mal dehydrogenase, EC 1.1.1.82
   H+, proton + NADPH + Oxaloacetate -> NADP+ + Malate  (chloroplast)
   Genes: AT5G58330 Closed in the default model.

7. Mal dehydrogenase, EC 1.1.1.40
   NADP+ + Malate -> NADPH + CO2, carbon dioxide + Pyruvate  (chloroplast)
   Genes: 4*(NADP-ME2 or NADP-ME3 or NADP-ME4) Closed in the default model.

8. Mal dehydrogenase, EC 1.1.1.37
   Malate + NAD+ -> H+, proton + Oxaloacetate + NADH  (chloroplast)
   Genes: mMDH1 or MDH or PMDH1 or c-NAD-MDH1 or PMDH2 Closed in the default model.

9. Cit synthase, EC 2.3.3.1
   H2O, water + Oxaloacetate + Acetyl-Coenzyme A -> CoA + Citrate + H+, proton  (chloroplast)
   Genes: ATCS Closed in the default model.

10. Aconitase dehydration, EC 4.2.1.3
   Citrate -> H2O, water + cis-Aconitate  (chloroplast)
   Genes: ACO3 or ACO2 Closed in the default model.

11. Aconitase hydration, EC 4.2.1.3
   cis-Aconitate + H2O, water -> Isocitrate  (chloroplast)
   Genes: ACO3 or ACO2 Closed in the default model.

12. iCit dehydrogenase, EC 1.1.1.42
   NADP+ + Isocitrate -> NADPH + CO2, carbon dioxide + alpha-Ketoglutarate, 2-Oxoglutarate  (chloroplast)
   Genes: cICDH or AT5G14590 or ICDH Closed in the default model.

13. Cit synthase, EC 2.3.3.1
   Oxaloacetate + Acetyl-Coenzyme A + H2O, water -> CoA + H+, proton + Citrate  (cytosol)
   Genes: CSY2 or CSY3 Closed in the default model.

14. Aconitase dehydration, EC 4.2.1.3
   Citrate -> H2O, water + cis-Aconitate  (cytosol)
   Genes: ACO1 or ACO3 or ACO2 Closed in the default model.

15. Aconitase hydration, EC 4.2.1.3
   H2O, water + cis-Aconitate -> Isocitrate  (cytosol)
   Genes: ACO1 or ACO3 or ACO2 Closed in the default model.

16. iCit dehydrogenase, EC 1.1.1.41
   Isocitrate + NAD+ + H+, proton -> alpha-Ketoglutarate, 2-Oxoglutarate + NADH + CO2, carbon dioxide  (cytosol)
   Genes: IDH-IV Closed in the default model.

17. iCit dehydrogenase, EC 1.1.1.42
   Isocitrate + NADP+ + H+, proton -> alpha-Ketoglutarate, 2-Oxoglutarate + CO2, carbon dioxide + NADPH  (cytosol)
   Genes: cICDH Closed in the default model.

18. iCit lyase, EC 4.1.3.1
   Isocitrate -> Glyoxylate + Succinate  (cytosol)
   Genes: ICL Closed in the default model.

19. Mal synthase, EC 2.3.3.9
   Acetyl-Coenzyme A + H2O, water + Glyoxylate -> CoA + H+, proton + Malate  (cytosol)
   Genes: MLS Closed in the default model.